Pantothenate and CoA biosynthesis - Solibacillus silvestris DSM 12223
KEGG pathway ssil00770
Organism: Solibacillus silvestris DSM 12223 (Prokaryotes > Bacteria > Bacilli > Solibacillus)
Projected from a reference pathway through KEGG orthologs, so not all of it need apply to this organism.
Class: Metabolism > Metabolism of cofactors and vitamins

[Pantothenate biosynthesis, valine/L-aspartate => pantothenate (module M00119, complete in this genome)]
(1) L-Valine <=> 3-Methyl-2-oxobutanoic acid. L-Valine + 2-Oxoglutarate <=> 3-Methyl-2-oxobutanoic acid + L-Glutamate (R01214, EC 2.6.1.42). Catalysed by branched-chain amino acid aminotransferase: SOLI23_04490.
(2) 3-Methyl-2-oxobutanoic acid => 2-Dehydropantoate. 5,10-Methylenetetrahydrofolate + 3-Methyl-2-oxobutanoic acid + H2O <=> Tetrahydrofolate + 2-Dehydropantoate (R01226, EC 2.1.2.11). Catalysed by 3-methyl-2-oxobutanoate hydroxymethyltransferase: SOLI23_05125.
(3) 2-Dehydropantoate <=> (R)-Pantoate. (R)-Pantoate + NADP+ <=> 2-Dehydropantoate + NADPH + H+ (R02472, EC 1.1.1.169). Catalysed by 2-dehydropantoate 2-reductase: SOLI23_03035.
(4) New starting compound: L-Aspartate => beta-Alanine. L-Aspartate <=> beta-Alanine + CO2 (R00489, EC 4.1.1.11). Catalysed by aspartate 1-decarboxylase: SOLI23_05135.
(5) (R)-Pantoate + beta-Alanine => Pantothenate. ATP + (R)-Pantoate + beta-Alanine <=> AMP + Diphosphate + Pantothenate (R02473, EC 6.3.2.1). Catalysed by pantoate--beta-alanine ligase: SOLI23_05130.

[Pyrimidine degradation, uracil => beta-alanine, thymine => 3-aminoisobutanoate (module M00046, complete in this genome)]
(1) Uracil <=> 5,6-Dihydrouracil. 5,6-Dihydrouracil + NAD+ <=> Uracil + NADH + H+ (R00977, EC 1.3.1.1). Catalysed by dihydropyrimidine dehydrogenase (NAD+) subunit PreT: SOLI23_14905; dihydropyrimidine dehydrogenase (NAD+) subunit PreA: SOLI23_14900.
(2) 5,6-Dihydrouracil => 3-Ureidopropionate. 5,6-Dihydrouracil + H2O <=> 3-Ureidopropionate (R02269, EC 3.5.2.2). Catalysed by dihydropyrimidinase: SOLI23_14910.
(3) 3-Ureidopropionate => beta-Alanine. 3-Ureidopropionate + H2O <=> beta-Alanine + CO2 + Ammonia (R00905, EC 3.5.1.6). Catalysed by beta-ureidopropionase / N-carbamoyl-L-amino-acid hydrolase: SOLI23_14930.
(4) New starting compound: Thymine => (R)-5,6-Dihydrothymine. (R)-5,6-Dihydrothymine + NAD+ <=> Thymine + NADH + H+ (R11026, EC 1.3.1.1). Catalysed by dihydropyrimidine dehydrogenase (NAD+) subunit PreT: SOLI23_14905; dihydropyrimidine dehydrogenase (NAD+) subunit PreA: SOLI23_14900.
(5) (R)-5,6-Dihydrothymine => (R)-3-Ureidoisobutyrate. (R)-5,6-Dihydrothymine + H2O <=> (R)-3-Ureidoisobutyrate (R03055, EC 3.5.2.2). Catalysed by dihydropyrimidinase: SOLI23_14910.
(6) (R)-3-Ureidoisobutyrate => (R)-3-Amino-2-methylpropanoate. (R)-3-Ureidoisobutyrate + H2O <=> (R)-3-Amino-2-methylpropanoate + CO2 + Ammonia (R04666, EC 3.5.1.6). Catalysed by beta-ureidopropionase / N-carbamoyl-L-amino-acid hydrolase: SOLI23_14930.

[Coenzyme A biosynthesis, pantothenate => CoA (module M00120, partly present)]
(1) Pantothenate => D-4'-Phosphopantothenate. ATP + Pantothenate <=> ADP + D-4'-Phosphopantothenate (R03018, EC 2.7.1.33). Catalysed by type III pantothenate kinase: SOLI23_18825; type II pantothenate kinase: SOLI23_05560.
(2) D-4'-Phosphopantothenate => (R)-4'-Phosphopantothenoyl-L-cysteine. Reaction R04230 or R04231. No gene is listed for this step.
(3) (R)-4'-Phosphopantothenoyl-L-cysteine => Pantetheine 4'-phosphate. Reaction R03269. No gene is listed for this step.
(4) Pantetheine 4'-phosphate <=> Dephospho-CoA. ATP + Pantetheine 4'-phosphate <=> Diphosphate + Dephospho-CoA (R03035, EC 2.7.7.3). Catalysed by pantetheine-phosphate adenylyltransferase: coaD (SOLI23_02985).
(5) Dephospho-CoA => CoA. ATP + Dephospho-CoA <=> ADP + CoA (R00130, EC 2.7.1.24). Catalysed by dephospho-CoA kinase: SOLI23_12285.

[Further reactions]
- 3-Aminopropanal => beta-Alanine. 3-Aminopropanal + NAD+ + H2O <=> beta-Alanine + NADH + H+ (R00904, EC 1.2.1.3). Catalysed by aldehyde dehydrogenase (NAD+): SOLI23_02560, SOLI23_06025, SOLI23_09390, SOLI23_10005.
- CoA + Apo-[acyl-carrier protein] => Acyl-carrier protein + Adenosine 3',5'-bisphosphate. CoA + Apo-[acyl-carrier protein] <=> Adenosine 3',5'-bisphosphate + Acyl-carrier protein (R01625, EC 2.7.8.7, 2.7.8.-). Catalysed by holo-[acyl-carrier protein] synthase: SOLI23_16740; 4'-phosphopantetheinyl transferase: SOLI23_07800, SOLI23_13865.
- Pyruvate => (S)-2-Acetolactate. (S)-2-Acetolactate + CO2 <=> 2 Pyruvate (R00226, EC 2.2.1.6). Catalysed by acetolactate synthase I/II/III large subunit: SOLI23_06630, SOLI23_08505; acetolactate synthase I/III small subunit: SOLI23_08500.
- (S)-2-Acetolactate => (R)-2,3-Dihydroxy-3-methylbutanoate. (R)-2,3-Dihydroxy-3-methylbutanoate + NADP+ <=> (S)-2-Acetolactate + NADPH + H+ (R04439, EC 1.1.1.86). Catalysed by ketol-acid reductoisomerase: SOLI23_08495.
- (R)-2,3-Dihydroxy-3-methylbutanoate => 3-Methyl-2-oxobutanoic acid. (R)-2,3-Dihydroxy-3-methylbutanoate <=> 3-Methyl-2-oxobutanoic acid + H2O (R04441, EC 4.2.1.9). Catalysed by dihydroxy-acid dehydratase: SOLI23_08510.
- Pantetheine => Pantetheine 4'-phosphate. ATP + Pantetheine <=> ADP + Pantetheine 4'-phosphate (R02971, EC 2.7.1.33). Catalysed by type III pantothenate kinase: SOLI23_18825; type II pantothenate kinase: SOLI23_05560.
- N-((R)-Pantothenoyl)-L-cysteine => (R)-4'-Phosphopantothenoyl-L-cysteine. ATP + N-((R)-Pantothenoyl)-L-cysteine <=> ADP + (R)-4'-Phosphopantothenoyl-L-cysteine (R04391, EC 2.7.1.33). Catalysed by type III pantothenate kinase: SOLI23_18825; type II pantothenate kinase: SOLI23_05560.

[Modules complete in this genome]
- Valine/isoleucine biosynthesis, pyruvate => valine / 2-oxobutanoate => isoleucine (M00019)
- Pyrimidine degradation, uracil => beta-alanine, thymine => 3-aminoisobutanoate (M00046)
- Pantothenate biosynthesis, valine/L-aspartate => pantothenate (M00119)
